One subsystem of bin.2.orig (franciscozorrilla/metaGEM), a genome-scale metabolic model of an organism or community that the file does not name: 3 reactions and 3 genes.
The model file names no subsystems; reactions are grouped by the subsystem or pathway that their identifiers have in BiGG, VMH, KEGG or MetaCyc, so a group may be only a fragment of its pathway.

reaction | equation | compartment | EC | gene rule | PMID
Methylglyoxal synthase | Dihydroxyacetone phosphate → Methylglyoxal + Phosphate | cytosol | 4.2.3.3 | NODE_4353_length_1411_cov_3_082596 or NODE_4900_length_1325_cov_2_255118 (can also be spontaneous) | -
Lactoylglutathione lyase | Reduced glutathione + Methylglyoxal → (R)-S-Lactoylglutathione | cytosol | 4.4.1.5 | NODE_4557_length_1377_cov_1_383510 | -
Hydroxyacylglutathione hydrolase | H2O + (R)-S-Lactoylglutathione → Reduced glutathione + H+ + D-Lactate | cytosol | 3.1.2.6 | - | -

Subsystem: Methylglyoxal Metabolism